Listeria_monocytogenes_4b_F2365 (opencobra/cobratoolbox): Nucleotide interconversion
Organism: Listeria monocytogenes ATCC 19115
61 reactions and 26 genes.

reaction | equation | compartment | EC | gene rule | PMID
ADK1: adenylate kinase | ATP + AMP <=> 2 ADP | cytosol | 2.7.4.3 | 265669.14.peg.2574 | -
ADK2: adenylate kinase (Inorganic triphosphate) | AMP + triphosphate(5-) <=> Diphosphate + ADP | cytosol | 2.7.4.3 | 265669.14.peg.2574 | -
ADK3: adentylate kinase (GTP) | AMP + GTP <=> ADP + GDP | cytosol | 2.7.4.10, 2.7.4.4 | 265669.14.peg.2574 | -
ADNCYC: adenylate cyclase | ATP => Diphosphate + 3',5'-cyclic AMP(1-) | cytosol | 4.6.1.1 | 265669.14.peg.980 | -
ADPRDP: ADPribose diphosphatase | H2O + ADPribose => 2 H+ + AMP + alpha-D-Ribose 5-phosphate | cytosol | 3.6.1.13 | 265669.14.peg.1980 or 265669.14.peg.513 | -
ADSS: adenylosuccinate synthase | GTP + L-aspartate(1-) + IMP => 2 H+ + phosphate + GDP + N6-(1,2-Dicarboxyethyl)-AMP | cytosol | 6.3.4.4 | 265669.14.peg.66 | -
BPNT: 3',5'-bisphosphate nucleotidase | H2O + adenosine 3',5'-bismonophosphate(4-) => phosphate + AMP | cytosol | 3.1.3.7, 3.1.3.97 | - | -
CYTDK1: ATPcytidine 5-phosphotransferase | ATP + Cytidine => H+ + ADP + CMP | cytosol | 2.7.1.213, 2.7.1.48 | 265669.14.peg.1508 | -
CYTDK2: cytidine kinase (GTP) | GTP + Cytidine => H+ + GDP + CMP | cytosol | 2.7.1.213, 2.7.1.48 | 265669.14.peg.1508 | -
CYTK1: cytidylate kinase (CMP) | ATP + CMP <=> ADP + CDP | cytosol | 2.7.4.14, 2.7.4.25 | 265669.14.peg.1953 | -
ADK5: adenylate kinase (CTP) | AMP + CTP <=> ADP + CDP | cytosol | - | 265669.14.peg.2574 | -
NDPK3: nucleoside-diphosphate kinase (ATP:CDP) | ATP + CDP <=> ADP + CTP | cytosol | 2.7.4.6 | 265669.14.peg.1943 | -
RNTR3: ribonucleoside-triphosphate reductase (CTP) | CTP + Reduced thioredoxin => H2O + dCTP + Oxidized thioredoxin | cytosol | 1.17.4.2 | 265669.14.peg.300 | -
ADK8: adenylate kinase (dCTP) | AMP + dCTP <=> ADP + dCDP | cytosol | - | 265669.14.peg.2574 | -
CYTK2: cytidylate kinase (dCMP) | ATP + dCMP <=> ADP + dCDP | cytosol | 2.7.4.13, 2.7.4.14, 2.7.4.25 | 265669.14.peg.1953 | -
NDPK7: nucleoside-diphosphate kinase (ATP:dCDP) | ATP + dCDP <=> ADP + dCTP | cytosol | 2.7.4.6 | 265669.14.peg.1943 | -
RNDR3: ribonucleoside-diphosphate reductase (CDP) | CDP + Reduced thioredoxin => H2O + dCDP + Oxidized thioredoxin | cytosol | 1.17.4.1 | 265669.14.peg.2173 or 265669.14.peg.2174 | -
DURIK1: deoxyuridine kinase (ATP:Deoxyuridine) | ATP + Deoxyuridine => H+ + ADP + dUMP | cytosol | 2.7.1.145, 2.7.1.21 | 265669.14.peg.2507 | -
TMDS: thymidylate synthase | dUMP + 5,10-Methylenetetrahydrofolate => 7,8-Dihydrofolate + dTMP | cytosol | 2.1.1.45 | 265669.14.peg.1889 | -
DTMPK: dTMP kinase | ATP + dTMP => ADP + dTDP | cytosol | 2.7.4.12, 2.7.4.13, 2.7.4.9 | 265669.14.peg.2661 | -
ADK10: adenylate kinase (dTTP) | AMP + dTTP <=> ADP + dTDP | cytosol | - | 265669.14.peg.2574 | -
NDPK4: nucleoside-diphosphate kinase (ATP:dTDP) | ATP + dTDP <=> ADP + dTTP | cytosol | 2.7.4.6 | 265669.14.peg.1943 | -
URIDK3: ATP:dUMP phosphotransferase | ATP + dUMP <=> ADP + dUDP | cytosol | - | 265669.14.peg.1323 | -
ADK11: adenylate kinase (dUTP) | AMP + dUTP <=> ADP + dUDP | cytosol | - | 265669.14.peg.2574 | -
NDPK6: Nucleoside-diphosphate kinase (ATP:dUDP) | ATP + dUDP <=> ADP + dUTP | cytosol | 2.7.4.6 | 265669.14.peg.1943 | -
DURIPP: deoxyuridine phosphorylase | phosphate + Deoxyuridine <=> 2-Deoxy-D-ribose 1-phosphate + uracil | cytosol | 2.4.2.1, 2.4.2.2, 2.4.2.3 | 265669.14.peg.2001 or (265669.14.peg.1968 or 265669.14.peg.1870) | -
IMPD: IMP dehydrogenase | H2O + NAD+ + IMP => H+ + NADH + Xanthosine 5'-phosphate | cytosol | 1.1.1.205 | 265669.14.peg.149 or 265669.14.peg.2735 | -
GMPS2: GMP synthase | H2O + ATP + L-glutamine + Xanthosine 5'-phosphate => 2 H+ + AMP + Diphosphate + L-glutamate(1-) + GMP | cytosol | 6.3.5.2 | 265669.14.peg.1108 | -
GK1: guanylate kinase (GMP:ATP) | ATP + GMP <=> ADP + GDP | cytosol | 2.7.4.8 | 265669.14.peg.1841 | -
GK2: guanylate kinase (GMPdATP) | dATP + GMP <=> GDP + dADP | cytosol | 2.7.4.8 | 265669.14.peg.1841 | -
ADK7: adenylate kinase (dATP) | AMP + dATP <=> ADP + dADP | cytosol | - | 265669.14.peg.2574 | -
NDPK8: Nucleoside-diphosphate kinase (ATP:dADP) | ATP + dADP <=> ADP + dATP | cytosol | 2.7.4.6 | 265669.14.peg.1943 | -
r0345: ATP:AMP phosphotransferase Purine metabolism EC:2.7.4.11 | ATP + dAMP(2-) <=> ADP + dADP | cytosol | - | 265669.14.peg.2574 | -
NTD9: 5'-nucleotidase (GMP) | H2O + GMP => phosphate + Guanosine | cytosol | 3.1.3.5 | 265669.14.peg.147 | -
NTD10: 5'-nucleotidase (XMP) | H2O + Xanthosine 5'-phosphate => phosphate + xanthosine | cytosol | 3.1.3.5 | 265669.14.peg.147 | -
PUNP7: purine-nucleoside phosphorylase (Xanthosine) | phosphate + xanthosine <=> alpha-D-Ribose 1-phosphate + Xanthine | cytosol | 2.4.2.-, 2.4.2.1 | 265669.14.peg.1968 or 265669.14.peg.1870 | -
PUNP1: purine-nucleoside phosphorylase (Adenosine) | phosphate + Adenosine <=> Adenine + alpha-D-Ribose 1-phosphate | cytosol | 2.4.2.1 | 265669.14.peg.1968 or 265669.14.peg.1870 | -
ADD: adenine deaminase | H2O + H+ + Adenine => Hypoxanthine + Ammonium | cytosol | 3.5.4.2 | 265669.14.peg.1753 | -
NDPK1: nucleoside-diphosphate kinase (ATP:GDP) | ATP + GDP <=> GTP + ADP | cytosol | 2.7.4.6 | 265669.14.peg.1943 | -
NDPK2: nucleoside-diphosphate kinase (ATP:UDP) | ATP + UDP <=> ADP + UTP | cytosol | 2.7.4.6 | 265669.14.peg.1943 | -
CTPS1: CTP synthase (NH3) | ATP + Ammonium + UTP => 2 H+ + phosphate + ADP + CTP | cytosol | 6.3.4.2 | 265669.14.peg.2521 | -
CYTDK4: UTPcytidine 5-phosphotransferase | UTP + Cytidine => H+ + UDP + CMP | cytosol | - | 265669.14.peg.1508 | -
RNTR4: ribonucleoside-triphosphate reductase (UTP) | Reduced thioredoxin + UTP => H2O + dUTP + Oxidized thioredoxin | cytosol | 1.17.4.2 | 265669.14.peg.300 | -
UTPATPT: Uridine triphosphate:AMP phosphotransferase | AMP + UTP <=> ADP + UDP | cytosol | - | 265669.14.peg.2574 | -
NTD7: 5'-nucleotidase (AMP) | H2O + AMP => phosphate + Adenosine | cytosol | 3.1.3.5 | 265669.14.peg.147 | -
RNDR1: ribonucleoside-diphosphate reductase (ADP) | ADP + Reduced thioredoxin => H2O + dADP + Oxidized thioredoxin | cytosol | 1.17.4.1 | 265669.14.peg.2173 or 265669.14.peg.2174 | -
RNDR2: ribonucleoside-diphosphate reductase (GDP) | GDP + Reduced thioredoxin => H2O + dGDP + Oxidized thioredoxin | cytosol | 1.17.4.1 | 265669.14.peg.2173 or 265669.14.peg.2174 | -
ADK9: adenylate kinase (dGTP) | AMP + dGTP <=> ADP + dGDP | cytosol | - | 265669.14.peg.2574 | -
DGK1: deoxyguanylate kinase (dGMP:ATP) | ATP + dGMP <=> ADP + dGDP | cytosol | 2.7.4.12, 2.7.4.13, 2.7.4.8 | 265669.14.peg.1841 | -
NDPK5: Nucleoside-diphosphate kinase (ATP:dGDP) | ATP + dGDP <=> ADP + dGTP | cytosol | 2.7.4.6 | 265669.14.peg.1943 | -
RNDR4: ribonucleoside-diphosphate reductase (UDP) | Reduced thioredoxin + UDP => H2O + dUDP + Oxidized thioredoxin | cytosol | 1.17.4.1 | 265669.14.peg.2173 or 265669.14.peg.2174 | -
RNTR1: ribonucleoside-triphosphate reductase (ATP) | ATP + Reduced thioredoxin => H2O + dATP + Oxidized thioredoxin | cytosol | 1.17.4.2 | 265669.14.peg.300 | -
RNTR2: ribonucleoside-triphosphate reductase (GTP) | GTP + Reduced thioredoxin => H2O + dGTP + Oxidized thioredoxin | cytosol | 1.17.4.2 | 265669.14.peg.300 | -
TMDK1: thymidine kinase (ATP:thymidine) | ATP + Thymidine => H+ + ADP + dTMP | cytosol | 2.7.1.145, 2.7.1.21 | 265669.14.peg.2507 | -
UMPK: UMP kinase | ATP + UMP <=> ADP + UDP | cytosol | 2.7.4.14, 2.7.4.22, 2.7.4.4 | 265669.14.peg.1323 | -
CYTDK3: ITPcytidine 5-phosphotransferase | Cytidine + ITP(3-) => H+ + CMP + IDP(3-) | cytosol | - | 265669.14.peg.1953 | -
NDPK9: nucleoside-diphosphate kinase (ATP:IDP) | ATP + IDP(3-) <=> ADP + ITP(3-) | cytosol | 2.7.4.6 | 265669.14.peg.1943 | -
DADNK: deoxyadenosine kinase | ATP + 2-deoxyadenosine => H+ + ADP + dAMP(2-) | cytosol | 2.7.1.145, 2.7.1.74, 2.7.1.76 | 265669.14.peg.1716 and 265669.14.peg.1716 | -
NTD6: 5'-nucleotidase (dAMP) | H2O + dAMP(2-) => phosphate + 2-deoxyadenosine | cytosol | 3.1.3.5, 3.1.3.89 | 265669.14.peg.147 | -
NTD8: 5'-nucleotidase (dGMP) | H2O + dGMP => phosphate + Deoxyguanosine | cytosol | 3.1.3.5, 3.1.3.89 | 265669.14.peg.147 | -
r0456: ATP:deoxyguanosine 5-phosphotransferase Purine metabolism EC:2.7.1.113 | ATP + Deoxyguanosine => H+ + ADP + dGMP | cytosol | - | 265669.14.peg.1716 and 265669.14.peg.1716 | -